De Novo Triacylglycerol Biosynthesis TG(i-20:0/a-13:0/i-22:0) (SMP0040241, PW041145)

Organism: Homo sapiens
Category: Metabolite Pathway / Metabolic

Description:
A triglyceride (TG, triacylglycerol, TAG, or triacylglyceride) is an ester derived from glycerol and three fatty acids. Triglycerides are the main constituents of body fat in humans and other animals, as well as vegetable fat. They are also present in the blood to enable the bidirectional transference of adipose fat and blood glucose from the liver, and are a major component of human skin oils. (Wikipedia) De novo biosynthesis of triglycerides is also known as the phosphatidic acid pathway, and it is mainly associated with the liver and adipose tissue. All membrane-localized enzymes are coloured dark green in the image. First, dihydroxyacetone phosphate (or glycerone phosphate) from glycolysis is used by the cytosolic enzyme glycerol-3-phosphate dehydrogenase [NAD(+)] to synthesize sn-glycerol 3-phosphate. Second, the mitochondrial outer membrane enzyme glycerol-3-phosphate acyltransferase esterifies an acyl-group to the sn-1 position of sn-glycerol 3-phosphate to form 1-acyl-sn-glycerol 3-phosphate (lysophosphatidic acid or LPA). The next three steps are localized to the endoplasmic reticulum membrane. The enzyme 1-acyl-sn-glycerol-3-phosphate acyltransferase converts LPA into phosphatidic acid (1,2-diacyl-sn-glycerol 3-phosphate) by esterifying an acyl-group to the sn-2 position of the glycerol backbone. Next, magnesium-dependent phosphatidate phosphatase catalyzes the conversion of phosphatidic acid into diacylglycerol. Last, the enzyme diacylglycerol O-acyltransferase synthesizes triacylglycerol from diacylglycerol and a fatty acyl-CoA.

Steps:
1. NADH + Dihydroxyacetone phosphate + Hydrogen Ion => NAD + Glycerol 3-phosphate; catalysed by Glycerol-3-phosphate dehydrogenase [NAD(+)], cytoplasmic (GPD1)
2. Isoeicosanoyl-CoA + Glycerol 3-phosphate => Coenzyme A + LPA(i-20:0/0:0); catalysed by Glycerol-3-phosphate acyltransferase 1, mitochondrial (GPAM)
3. Anteisotridecanoyl-CoA + LPA(i-20:0/0:0) => Coenzyme A + PA(i-20:0/a-13:0); catalysed by 1-acyl-sn-glycerol-3-phosphate acyltransferase alpha (AGPAT1)
4. Water + PA(i-20:0/a-13:0) => DG(i-20:0/a-13:0/0:0) + Phosphate; catalysed by Phosphatidate phosphatase LPIN1 (LPIN1)
5. DG(i-20:0/a-13:0/0:0) + Isodocosanoyl-CoA => Coenzyme A + TG(i-20:0/a-13:0/i-22:0); catalysed by Diacylglycerol O-acyltransferase 1 (DGAT1)

Linked pathways:
Glycolysis via Dihydroxyacetone phosphate

Proteins:
Glycerol-3-phosphate acyltransferase 1, mitochondrial (GPAM, Q9HCL2); Glycerol-3-phosphate dehydrogenase [NAD(+)], cytoplasmic (GPD1, P21695); 1-acyl-sn-glycerol-3-phosphate acyltransferase alpha (AGPAT1, Q99943); Diacylglycerol O-acyltransferase 1 (DGAT1, O75907); Phosphatidate phosphatase LPIN1 (LPIN1, Q14693)

Metabolites:
Anteisotridecanoyl-CoA; Coenzyme A; DG(i-20:0/a-13:0/0:0); Dihydroxyacetone phosphate; Glycerol 3-phosphate; Hydrogen Ion; Isodocosanoyl-CoA; Isoeicosanoyl-CoA; LPA(i-20:0/0:0); NAD; NADH; PA(i-20:0/a-13:0); Phosphate; TG(i-20:0/a-13:0/i-22:0); Water

References:
PMID 18238778, PMID 21873652, PMID 16214399, PMID 8944226, PMID 24549054, PMID 7772607, PMID 14702039, PMID 17974005